MCF7_ecModel_deletions_AcCoA (SysBioChalmers/EnzymeConstrained_humanModels): Fatty acid activation (endoplasmic reticular)
Organism: Homo sapiens
109 reactions and 5 genes.

1. (arm) (arm_HMR_2942)
   AMP + lauroyl-CoA + PPi -> pmet_HMR_2942  (endoplasmic reticulum)
   Genes: ACSL3 or SLC27A2 or ACSL1

2. (arm) (arm_HMR_2943)
   AMP + PPi + tridecanoyl-CoA -> pmet_HMR_2943  (endoplasmic reticulum)
   Genes: ACSL3 or SLC27A2 or ACSL1

3. (arm) (arm_HMR_2944)
   AMP + myristoyl-CoA + PPi -> pmet_HMR_2944  (endoplasmic reticulum)
   Genes: ACSL3 or SLC27A2 or ACSL1

4. (arm) (arm_HMR_2945)
   5-tetradecenoyl-CoA + AMP + PPi -> pmet_HMR_2945  (endoplasmic reticulum)
   Genes: ACSL3 or SLC27A2 or ACSL1

5. (arm) (arm_HMR_2946)
   (9E)-tetradecenoic acid + ATP + CoA -> pmet_HMR_2946  (endoplasmic reticulum)
   Genes: ACSL3 or SLC27A2 or ACSL1

6. (arm) (arm_HMR_2947)
   (7Z)-tetradecenoic acid + ATP + CoA -> pmet_HMR_2947  (endoplasmic reticulum)
   Genes: ACSL3 or SLC27A2 or ACSL1

7. (arm) (arm_HMR_2948)
   AMP + pentadecanoyl-CoA + PPi -> pmet_HMR_2948  (endoplasmic reticulum)
   Genes: ACSL3 or SLC27A2 or ACSL1

8. (arm) (arm_HMR_2949)
   AMP + palmitoyl-CoA + PPi -> pmet_HMR_2949  (endoplasmic reticulum)
   Genes: ACSL3 or SLC27A2 or ACSL1

9. (arm) (arm_HMR_2951)
   7-hexadecenoyl-CoA + AMP + PPi -> pmet_HMR_2951  (endoplasmic reticulum)
   Genes: ACSL3 or SLC27A2 or ACSL1

10. (arm) (arm_HMR_2952)
   AMP + palmitoleoyl-CoA + PPi -> pmet_HMR_2952  (endoplasmic reticulum)
   Genes: ACSL3 or SLC27A2 or ACSL1

11. (arm) (arm_HMR_2954)
   AMP + heptadecanoyl-CoA + PPi -> pmet_HMR_2954  (endoplasmic reticulum)
   Genes: ACSL3 or SLC27A2 or ACSL1

12. (arm) (arm_HMR_2955)
   (10Z)-heptadecenoic acid + ATP + CoA -> pmet_HMR_2955  (endoplasmic reticulum)
   Genes: ACSL3 or SLC27A2 or ACSL1

13. (arm) (arm_HMR_2956)
   9-heptadecenoyl-CoA + AMP + PPi -> pmet_HMR_2956  (endoplasmic reticulum)
   Genes: ACSL3 or SLC27A2 or ACSL1

14. (arm) (arm_HMR_2957)
   AMP + PPi + stearoyl-CoA -> pmet_HMR_2957  (endoplasmic reticulum)
   Genes: ACOT2 or ACSL3 or SLC27A2 or ACSL1 or ACOT4

15. (arm) (arm_HMR_2959)
   ATP + CoA + oleate -> pmet_HMR_2959  (endoplasmic reticulum)
   Genes: ACSL3 or SLC27A2 or ACSL1

16. (arm) (arm_HMR_2961)
   (9E)-octadecenoyl-CoA + AMP + PPi -> pmet_HMR_2961  (endoplasmic reticulum)
   Genes: ACSL3 or SLC27A2 or ACSL1

17. (arm) (arm_HMR_2962)
   (13Z)-octadecenoic acid + ATP + CoA -> pmet_HMR_2962  (endoplasmic reticulum)
   Genes: ACSL3 or SLC27A2 or ACSL1

18. (arm) (arm_HMR_2963)
   AMP + cis-vaccenoyl-CoA + PPi -> pmet_HMR_2963  (endoplasmic reticulum)
   Genes: ACSL3 or SLC27A2 or ACSL1

19. (arm) (arm_HMR_2964)
   (6Z,9Z)-octadecadienoic acid + ATP + CoA -> pmet_HMR_2964  (endoplasmic reticulum)
   Genes: ACSL3 or SLC27A2 or ACSL1

20. (arm) (arm_HMR_2965)
   AMP + nonadecanoyl-CoA + PPi -> pmet_HMR_2965  (endoplasmic reticulum)
   Genes: ACSL3 or SLC27A2 or ACSL1

21. (arm) (arm_HMR_2966)
   AMP + eicosanoyl-CoA + PPi -> pmet_HMR_2966  (endoplasmic reticulum)
   Genes: ACSL3 or SLC27A2 or ACSL1

22. (arm) (arm_HMR_2967)
   (11Z)-eicosenoyl-CoA + AMP + PPi -> pmet_HMR_2967  (endoplasmic reticulum)
   Genes: ACSL3 or SLC27A2 or ACSL1

23. (arm) (arm_HMR_2968)
   (13Z)-eicosenoic acid + ATP + CoA -> pmet_HMR_2968  (endoplasmic reticulum)
   Genes: ACSL3 or SLC27A2 or ACSL1

24. (arm) (arm_HMR_2969)
   9-eicosenoic acid + ATP + CoA -> pmet_HMR_2969  (endoplasmic reticulum)
   Genes: ACSL3 or SLC27A2 or ACSL1

25. (arm) (arm_HMR_2970)
   (8Z,11Z)-eicosadienoyl-CoA + AMP + PPi -> pmet_HMR_2970  (endoplasmic reticulum)
   Genes: ACSL3 or SLC27A2 or ACSL1

26. (arm) (arm_HMR_2971)
   (5Z,8Z,11Z)-eicosatrienoyl-CoA + AMP + PPi -> pmet_HMR_2971  (endoplasmic reticulum)
   Genes: ACSL3 or SLC27A2 or ACSL1

27. (arm) (arm_HMR_2972)
   AMP + heneicosanoyl-CoA + PPi -> pmet_HMR_2972  (endoplasmic reticulum)
   Genes: ACSL3 or SLC27A2 or ACSL1

28. (arm) (arm_HMR_2973)
   AMP + docosanoyl-CoA + PPi -> pmet_HMR_2973  (endoplasmic reticulum)
   Genes: ACSL3 or SLC27A2 or ACSL1

29. (arm) (arm_HMR_2974)
   (13Z)-docosenoyl-CoA + AMP + PPi -> pmet_HMR_2974  (endoplasmic reticulum)
   Genes: ACSL3 or SLC27A2 or ACSL1

30. (arm) (arm_HMR_2975)
   (11Z)-docosenoyl-CoA + AMP + PPi -> pmet_HMR_2975  (endoplasmic reticulum)
   Genes: ACSL3 or SLC27A2 or ACSL1

31. (arm) (arm_HMR_2976)
   AMP + PPi + tricosanoyl-CoA -> pmet_HMR_2976  (endoplasmic reticulum)
   Genes: ACSL3 or SLC27A2 or ACSL1

32. (arm) (arm_HMR_2977)
   AMP + PPi + tetracosanoyl-CoA -> pmet_HMR_2977  (endoplasmic reticulum)
   Genes: ACSL3 or SLC27A2 or ACSL1

33. (arm) (arm_HMR_2978)
   (15Z)-tetracosenoyl-CoA + AMP + PPi -> pmet_HMR_2978  (endoplasmic reticulum)
   Genes: ACSL3 or SLC27A2 or ACSL1

34. (arm) (arm_HMR_2979)
   AMP + hexacosanoyl-CoA + PPi -> pmet_HMR_2979  (endoplasmic reticulum)
   Genes: ACSL3 or SLC27A2 or ACSL1

35. (arm) (arm_HMR_2980)
   AMP + hexacosenoyl-CoA + PPi -> pmet_HMR_2980  (endoplasmic reticulum)
   Genes: ACSL3 or SLC27A2 or ACSL1

36. (arm) (arm_HMR_2981)
   AMP + linolenoyl-CoA + PPi -> pmet_HMR_2981  (endoplasmic reticulum)
   Genes: ACSL3 or SLC27A2 or ACSL1

37. (arm) (arm_HMR_2982)
   (6Z,9Z,12Z,15Z)-octadecatetraenoyl-CoA + AMP + PPi -> pmet_HMR_2982  (endoplasmic reticulum)
   Genes: ACSL3 or SLC27A2 or ACSL1

38. (arm) (arm_HMR_2983)
   (8Z,11Z,14Z,17Z)-eicosatetraenoyl-CoA + AMP + PPi -> pmet_HMR_2983  (endoplasmic reticulum)
   Genes: ACSL3 or SLC27A2 or ACSL1

39. (arm) (arm_HMR_2984)
   (5Z,8Z,11Z,14Z,17Z)-eicosapentaenoyl-CoA + AMP + PPi -> pmet_HMR_2984  (endoplasmic reticulum)
   Genes: ACSL3 or SLC27A2 or ACSL1

40. (arm) (arm_HMR_2985)
   (7Z,10Z,13Z,16Z,19Z)-docosapentaenoyl-CoA + AMP + PPi -> pmet_HMR_2985  (endoplasmic reticulum)
   Genes: ACSL3 or SLC27A2 or ACSL1

41. (arm) (arm_HMR_2986)
   (9Z,12Z,15Z,18Z,21Z)-TPA + ATP + CoA -> pmet_HMR_2986  (endoplasmic reticulum)
   Genes: ACSL3 or SLC27A2 or ACSL1

42. (arm) (arm_HMR_2987)
   (6Z,9Z,12Z,15Z,18Z,21Z)-THA + ATP + CoA -> pmet_HMR_2987  (endoplasmic reticulum)
   Genes: ACSL3 or SLC27A2 or ACSL1

43. (arm) (arm_HMR_2988)
   (4Z,7Z,10Z,13Z,16Z,19Z)-docosahexaenoyl-CoA + AMP + PPi -> pmet_HMR_2988  (endoplasmic reticulum)
   Genes: ACSL3 or SLC27A2 or ACSL1

44. (arm) (arm_HMR_2989)
   (11Z,14Z,17Z)-eicosatrienoic acid + ATP + CoA -> pmet_HMR_2989  (endoplasmic reticulum)
   Genes: ACSL3 or SLC27A2 or ACSL1

45. (arm) (arm_HMR_2990)
   13,16,19-docosatrienoic acid + ATP + CoA -> pmet_HMR_2990  (endoplasmic reticulum)
   Genes: ACSL3 or SLC27A2 or ACSL1

46. (arm) (arm_HMR_2991)
   AMP + linoleoyl-CoA + PPi -> pmet_HMR_2991  (endoplasmic reticulum)
   Genes: ACSL3 or SLC27A2 or ACSL1

47. (arm) (arm_HMR_2992)
   AMP + gamma-linolenoyl-CoA + PPi -> pmet_HMR_2992  (endoplasmic reticulum)
   Genes: ACSL3 or SLC27A2 or ACSL1

48. (arm) (arm_HMR_2994)
   AMP + dihomo-gamma-linolenoyl-CoA + PPi -> pmet_HMR_2994  (endoplasmic reticulum)
   Genes: ACSL3 or SLC27A2 or ACSL1

49. (arm) (arm_HMR_2996)
   AMP + arachidonyl-CoA + PPi -> pmet_HMR_2996  (endoplasmic reticulum)
   Genes: ACSL3 or SLC27A2 or ACSL1

50. (arm) (arm_HMR_2998)
   (7Z,10Z,13Z,16Z)-docosatetraenoyl-CoA + AMP + PPi -> pmet_HMR_2998  (endoplasmic reticulum)
   Genes: ACSL3 or SLC27A2 or ACSL1

51. (arm) (arm_HMR_2999)
   (9Z,12Z,15Z,18Z)-TTA + ATP + CoA -> pmet_HMR_2999  (endoplasmic reticulum)
   Genes: ACSL3 or SLC27A2 or ACSL1

52. (arm) (arm_HMR_3000)
   (6Z,9Z,12Z,15Z,18Z)-TPA + ATP + CoA -> pmet_HMR_3000  (endoplasmic reticulum)
   Genes: ACSL3 or SLC27A2 or ACSL1

53. (arm) (arm_HMR_3001)
   (4Z,7Z,10Z,13Z,16Z)-DPA + ATP + CoA -> pmet_HMR_3001  (endoplasmic reticulum)
   Genes: ACSL3 or SLC27A2 or ACSL1

54. (arm) (arm_HMR_3002)
   (11Z,14Z)-eicosadienoic acid + ATP + CoA -> pmet_HMR_3002  (endoplasmic reticulum)
   Genes: ACSL3 or SLC27A2 or ACSL1

55. (arm) (arm_HMR_3003)
   (13Z,16Z)-docosadienoic acid + ATP + CoA -> pmet_HMR_3003  (endoplasmic reticulum)
   Genes: ACSL3 or SLC27A2 or ACSL1

56. (reversible) (arm) (arm_HMR_2942_REV)
   ATP + CoA + lauric acid -> pmet_HMR_2942_REV  (endoplasmic reticulum)
   Genes: ACSL3 or SLC27A2 or ACSL1

57. (reversible) (arm) (arm_HMR_2943_REV)
   ATP + CoA + tridecylic acid -> pmet_HMR_2943_REV  (endoplasmic reticulum)
   Genes: ACSL3 or SLC27A2 or ACSL1

58. (reversible) (arm) (arm_HMR_2944_REV)
   ATP + CoA + myristic acid -> pmet_HMR_2944_REV  (endoplasmic reticulum)
   Genes: ACSL3 or SLC27A2 or ACSL1

59. (reversible) (arm) (arm_HMR_2945_REV)
   ATP + CoA + physeteric acid -> pmet_HMR_2945_REV  (endoplasmic reticulum)
   Genes: ACSL3 or SLC27A2 or ACSL1

60. (reversible) (arm) (arm_HMR_2946_REV)
   (9E)-tetradecenoyl-CoA + AMP + PPi -> pmet_HMR_2946_REV  (endoplasmic reticulum)
   Genes: ACSL3 or SLC27A2 or ACSL1

61. (reversible) (arm) (arm_HMR_2947_REV)
   (7Z)-tetradecenoyl-CoA + AMP + PPi -> pmet_HMR_2947_REV  (endoplasmic reticulum)
   Genes: ACSL3 or SLC27A2 or ACSL1

62. (reversible) (arm) (arm_HMR_2948_REV)
   ATP + CoA + pentadecylic acid -> pmet_HMR_2948_REV  (endoplasmic reticulum)
   Genes: ACSL3 or SLC27A2 or ACSL1

63. (reversible) (arm) (arm_HMR_2949_REV)
   ATP + CoA + palmitate -> pmet_HMR_2949_REV  (endoplasmic reticulum)
   Genes: ACSL3 or SLC27A2 or ACSL1

64. (reversible) (arm) (arm_HMR_2951_REV)
   7-palmitoleic acid + ATP + CoA -> pmet_HMR_2951_REV  (endoplasmic reticulum)
   Genes: ACSL3 or SLC27A2 or ACSL1

65. (reversible) (arm) (arm_HMR_2952_REV)
   ATP + CoA + palmitolate -> pmet_HMR_2952_REV  (endoplasmic reticulum)
   Genes: ACSL3 or SLC27A2 or ACSL1

66. (reversible) (arm) (arm_HMR_2954_REV)
   ATP + CoA + margaric acid -> pmet_HMR_2954_REV  (endoplasmic reticulum)
   Genes: ACSL3 or SLC27A2 or ACSL1

67. (reversible) (arm) (arm_HMR_2955_REV)
   (10Z)-heptadecenoyl-CoA + AMP + PPi -> pmet_HMR_2955_REV  (endoplasmic reticulum)
   Genes: ACSL3 or SLC27A2 or ACSL1

68. (reversible) (arm) (arm_HMR_2956_REV)
   9-heptadecylenic acid + ATP + CoA -> pmet_HMR_2956_REV  (endoplasmic reticulum)
   Genes: ACSL3 or SLC27A2 or ACSL1

69. (reversible) (arm) (arm_HMR_2957_REV)
   ATP + CoA + stearate -> pmet_HMR_2957_REV  (endoplasmic reticulum)
   Genes: ACOT2 or ACSL3 or SLC27A2 or ACSL1 or ACOT4

70. (reversible) (arm) (arm_HMR_2961_REV)
   ATP + CoA + elaidate -> pmet_HMR_2961_REV  (endoplasmic reticulum)
   Genes: ACSL3 or SLC27A2 or ACSL1

71. (reversible) (arm) (arm_HMR_2962_REV)
   (13Z)-octadecenoyl-CoA + AMP + PPi -> pmet_HMR_2962_REV  (endoplasmic reticulum)
   Genes: ACSL3 or SLC27A2 or ACSL1

72. (reversible) (arm) (arm_HMR_2963_REV)
   ATP + cis-vaccenic acid + CoA -> pmet_HMR_2963_REV  (endoplasmic reticulum)
   Genes: ACSL3 or SLC27A2 or ACSL1

73. (reversible) (arm) (arm_HMR_2964_REV)
   (6Z,9Z)-octadecadienoyl-CoA + AMP + PPi -> pmet_HMR_2964_REV  (endoplasmic reticulum)
   Genes: ACSL3 or SLC27A2 or ACSL1

74. (reversible) (arm) (arm_HMR_2965_REV)
   ATP + CoA + nonadecylic acid -> pmet_HMR_2965_REV  (endoplasmic reticulum)
   Genes: ACSL3 or SLC27A2 or ACSL1

75. (reversible) (arm) (arm_HMR_2966_REV)
   ATP + CoA + eicosanoate -> pmet_HMR_2966_REV  (endoplasmic reticulum)
   Genes: ACSL3 or SLC27A2 or ACSL1

76. (reversible) (arm) (arm_HMR_2967_REV)
   ATP + cis-gondoic acid + CoA -> pmet_HMR_2967_REV  (endoplasmic reticulum)
   Genes: ACSL3 or SLC27A2 or ACSL1

77. (reversible) (arm) (arm_HMR_2968_REV)
   (13Z)-eicosenoyl-CoA + AMP + PPi -> pmet_HMR_2968_REV  (endoplasmic reticulum)
   Genes: ACSL3 or SLC27A2 or ACSL1

78. (reversible) (arm) (arm_HMR_2969_REV)
   9-eicosenoyl-CoA + AMP + PPi -> pmet_HMR_2969_REV  (endoplasmic reticulum)
   Genes: ACSL3 or SLC27A2 or ACSL1

79. (reversible) (arm) (arm_HMR_2970_REV)
   8,11-eicosadienoic acid + ATP + CoA -> pmet_HMR_2970_REV  (endoplasmic reticulum)
   Genes: ACSL3 or SLC27A2 or ACSL1

80. (reversible) (arm) (arm_HMR_2971_REV)
   ATP + CoA + mead acid -> pmet_HMR_2971_REV  (endoplasmic reticulum)
   Genes: ACSL3 or SLC27A2 or ACSL1

81. (reversible) (arm) (arm_HMR_2972_REV)
   ATP + CoA + henicosanoic acid -> pmet_HMR_2972_REV  (endoplasmic reticulum)
   Genes: ACSL3 or SLC27A2 or ACSL1

82. (reversible) (arm) (arm_HMR_2973_REV)
   ATP + behenic acid + CoA -> pmet_HMR_2973_REV  (endoplasmic reticulum)
   Genes: ACSL3 or SLC27A2 or ACSL1

83. (reversible) (arm) (arm_HMR_2974_REV)
   ATP + cis-erucic acid + CoA -> pmet_HMR_2974_REV  (endoplasmic reticulum)
   Genes: ACSL3 or SLC27A2 or ACSL1

84. (reversible) (arm) (arm_HMR_2975_REV)
   ATP + cis-cetoleic acid + CoA -> pmet_HMR_2975_REV  (endoplasmic reticulum)
   Genes: ACSL3 or SLC27A2 or ACSL1

85. (reversible) (arm) (arm_HMR_2976_REV)
   ATP + CoA + tricosanoic acid -> pmet_HMR_2976_REV  (endoplasmic reticulum)
   Genes: ACSL3 or SLC27A2 or ACSL1

86. (reversible) (arm) (arm_HMR_2977_REV)
   ATP + CoA + lignocerate -> pmet_HMR_2977_REV  (endoplasmic reticulum)
   Genes: ACSL3 or SLC27A2 or ACSL1

87. (reversible) (arm) (arm_HMR_2978_REV)
   ATP + CoA + nervonic acid -> pmet_HMR_2978_REV  (endoplasmic reticulum)
   Genes: ACSL3 or SLC27A2 or ACSL1

88. (reversible) (arm) (arm_HMR_2979_REV)
   ATP + cerotic acid + CoA -> pmet_HMR_2979_REV  (endoplasmic reticulum)
   Genes: ACSL3 or SLC27A2 or ACSL1

89. (reversible) (arm) (arm_HMR_2980_REV)
   ATP + CoA + ximenic acid -> pmet_HMR_2980_REV  (endoplasmic reticulum)
   Genes: ACSL3 or SLC27A2 or ACSL1

90. (reversible) (arm) (arm_HMR_2981_REV)
   ATP + CoA + linolenate -> pmet_HMR_2981_REV  (endoplasmic reticulum)
   Genes: ACSL3 or SLC27A2 or ACSL1

91. (reversible) (arm) (arm_HMR_2982_REV)
   ATP + CoA + stearidonic acid -> pmet_HMR_2982_REV  (endoplasmic reticulum)
   Genes: ACSL3 or SLC27A2 or ACSL1

92. (reversible) (arm) (arm_HMR_2983_REV)
   ATP + CoA + omega-3-arachidonic acid -> pmet_HMR_2983_REV  (endoplasmic reticulum)
   Genes: ACSL3 or SLC27A2 or ACSL1

93. (reversible) (arm) (arm_HMR_2984_REV)
   ATP + CoA + EPA -> pmet_HMR_2984_REV  (endoplasmic reticulum)
   Genes: ACSL3 or SLC27A2 or ACSL1

94. (reversible) (arm) (arm_HMR_2985_REV)
   ATP + CoA + DPA -> pmet_HMR_2985_REV  (endoplasmic reticulum)
   Genes: ACSL3 or SLC27A2 or ACSL1

95. (reversible) (arm) (arm_HMR_2986_REV)
   (9Z,12Z,15Z,18Z,21Z)-tetracosapentaenoyl-CoA + AMP + PPi -> pmet_HMR_2986_REV  (endoplasmic reticulum)
   Genes: ACSL3 or SLC27A2 or ACSL1

96. (reversible) (arm) (arm_HMR_2987_REV)
   (6Z,9Z,12Z,15Z,18Z,21Z)-tetracosahexaenoyl-CoA + AMP + PPi -> pmet_HMR_2987_REV  (endoplasmic reticulum)
   Genes: ACSL3 or SLC27A2 or ACSL1

97. (reversible) (arm) (arm_HMR_2988_REV)
   ATP + CoA + DHA -> pmet_HMR_2988_REV  (endoplasmic reticulum)
   Genes: ACSL3 or SLC27A2 or ACSL1

98. (reversible) (arm) (arm_HMR_2989_REV)
   (11Z,14Z,17Z)-eicosatrienoyl-CoA + AMP + PPi -> pmet_HMR_2989_REV  (endoplasmic reticulum)
   Genes: ACSL3 or SLC27A2 or ACSL1

99. (reversible) (arm) (arm_HMR_2990_REV)
   13,16,19-docosatrienoyl-CoA + AMP + PPi -> pmet_HMR_2990_REV  (endoplasmic reticulum)
   Genes: ACSL3 or SLC27A2 or ACSL1

100. (reversible) (arm) (arm_HMR_2991_REV)
   ATP + CoA + linoleate -> pmet_HMR_2991_REV  (endoplasmic reticulum)
   Genes: ACSL3 or SLC27A2 or ACSL1

101. (reversible) (arm) (arm_HMR_2992_REV)
   ATP + CoA + gamma-linolenate -> pmet_HMR_2992_REV  (endoplasmic reticulum)
   Genes: ACSL3 or SLC27A2 or ACSL1

102. (reversible) (arm) (arm_HMR_2994_REV)
   ATP + CoA + dihomo-gamma-linolenate -> pmet_HMR_2994_REV  (endoplasmic reticulum)
   Genes: ACSL3 or SLC27A2 or ACSL1

103. (reversible) (arm) (arm_HMR_2996_REV)
   arachidonate + ATP + CoA -> pmet_HMR_2996_REV  (endoplasmic reticulum)
   Genes: ACSL3 or SLC27A2 or ACSL1

104. (reversible) (arm) (arm_HMR_2998_REV)
   adrenic acid + ATP + CoA -> pmet_HMR_2998_REV  (endoplasmic reticulum)
   Genes: ACSL3 or SLC27A2 or ACSL1

105. (reversible) (arm) (arm_HMR_2999_REV)
   (9Z,12Z,15Z,18Z)-tetracosatetraenoyl-CoA + AMP + PPi -> pmet_HMR_2999_REV  (endoplasmic reticulum)
   Genes: ACSL3 or SLC27A2 or ACSL1

106. (reversible) (arm) (arm_HMR_3000_REV)
   (6Z,9Z,12Z,15Z,18Z)-tetracosapentaenoyl-CoA + AMP + PPi -> pmet_HMR_3000_REV  (endoplasmic reticulum)
   Genes: ACSL3 or SLC27A2 or ACSL1

107. (reversible) (arm) (arm_HMR_3001_REV)
   (4Z,7Z,10Z,13Z,16Z)-docosapentaenoyl-CoA + AMP + PPi -> pmet_HMR_3001_REV  (endoplasmic reticulum)
   Genes: ACSL3 or SLC27A2 or ACSL1

108. (reversible) (arm) (arm_HMR_3002_REV)
   (11Z,14Z)-eicosadienoyl-CoA + AMP + PPi -> pmet_HMR_3002_REV  (endoplasmic reticulum)
   Genes: ACSL3 or SLC27A2 or ACSL1

109. (reversible) (arm) (arm_HMR_3003_REV)
   (13Z,16Z)-docosadienoyl-CoA + AMP + PPi -> pmet_HMR_3003_REV  (endoplasmic reticulum)
   Genes: ACSL3 or SLC27A2 or ACSL1

Genes: ACSL3, SLC27A2, ACSL1, ACOT2, ACOT4